Lactobacillus sp. UBA5804 (Tjmoutinho/Lactobacillus), a genome-scale metabolic model of Lactobacillus sp. UBA5804: subsystems with one or two reactions
The model file names no subsystems; reactions are grouped by the subsystem or pathway that their identifiers have in BiGG, VMH, KEGG or MetaCyc, so a group may be only a fragment of its pathway.

Methane metabolism
- ATP + D-fructose-6-phosphate <-> ADP + H+ + D-fructose-1,6-bisphosphate in the cytosol. ATP:D-fructose-6-phosphate 1-phosphotransferase (EC 2.7.1.11), encoded by 1946728_._3_._peg_._329 or (1946728_._3_._peg_._705 or 1946728_._3_._peg_._706).
- D-fructose-1,6-bisphosphate <-> Glycerone-phosphate + Glyceraldehyde3-phosphate in the cytosol. D-fructose-1,6-bisphosphate D-glyceraldehyde-3-phosphate-lyase (glycerone-phosphate-forming) (EC 4.1.2.13), encoded by 1946728_._3_._peg_._633.

(aminomethyl)phosphonate degradation
- H2O + PPi -> 2 Phosphate + H+ in the cytosol. diphosphate phosphohydrolase (EC 3.6.1.1), encoded by 1946728_._3_._peg_._86.

Vitamin B6 metabolism
- H2O + NAD + D-Erythrose4-phosphate -> NADH + 2 H+ + 4-Phosphoerythronate in the cytosol. D-erythrose 4-phosphate:NAD+ oxidoreductase (EC 1.2.1.72), encoded by 1946728_._3_._peg_._424.
- L-Glutamine + Glyceraldehyde3-phosphate + D-Ribulose5-phosphate -> 3 H2O + Phosphate + Pyridoxal phosphate + L-Glutamate + H+ in the cytosol. Pyridoxal 5-phosphate synthase, no gene assigned.

beta-Alanine metabolism
- H2O + N-Acetyl-beta-alanine <-> Acetate + beta-Alanine in the cytosol. N-Acetyl-beta-alanine amidohydrolase (EC 3.5.1.21), encoded by 1946728_._3_._peg_._1022.

Phosphonate and phosphinate metabolism
- CTP + Ciliatine <-> PPi + H+ + CMPciliatine in the cytosol. CTP:ethanolamine-phosphate cytidylyltransferase (EC 2.7.7.14), encoded by 1946728_._3_._peg_._386.

Taurine and hypotaurine metabolism
- ATP + Acetate <-> ADP + Acetylphosphate in the cytosol. ATP:acetate phosphotransferase (EC 2.7.2.1, 2.7.2.15), encoded by 1946728_._3_._peg_._432.
- Phosphate + Acetyl-CoA <-> CoA + Acetylphosphate in the cytosol. acetyl-CoA:phosphate acetyltransferase (EC 2.3.1.8), encoded by 1946728_._3_._peg_._965.

pyruvate fermentation to opines
- H2O + NAD + beta-Alanopine <-> NADH + Pyruvate + H+ + beta-Alanine in the cytosol. N-(D-1-carboxyethyl)-beta-alanine:NAD+ oxidoreductase (beta-alanine-forming) (EC 1.5.1.26), encoded by 1946728_._3_._peg_._159.

Fatty Acid Degradation
- 2 Acetyl-CoA <-> CoA + Acetoacetyl-CoA in the cytosol. Acetyl-CoA:acetyl-CoA C-acetyltransferase (EC 2.3.1.9), encoded by 1946728_._3_._peg_._35 or 1946728_._3_._peg_._35.

poly(ribitol phosphate) wall teichoic acid biosynthesis I (B. subtilis)
- UDP-N-acetyl-D-mannosamine + Undecaprenyl diphospho N-acetyl-glucosamine <-> UDP + N-Acetyl-beta-D-mannosaminyl-1,4-N-acetyl-D- glucosaminyldiphosphoundecaprenol in the cytosol. UDP-N-acetyl-D-mannosamine:N-acetyl-beta-D-glucosaminyldiphosphoundecaprenol beta-1,4-N-acetylmannosaminyltransferase (EC 2.4.1.187), encoded by 1946728_._3_._peg_._1109.

Steroid biosynthesis
- S-Adenosyl-L-methionine + Cycloartenol <-> S-Adenosyl-homocysteine + H+ + 24-Methylenecycloartanol in the cytosol. rxn07312 (EC 2.1.1.41), encoded by 1946728_._3_._peg_._160.
- S-Adenosyl-L-methionine + Zymosterol <-> S-Adenosyl-homocysteine + H+ + Fecosterol in the cytosol. S-Adenosyl-L-methionine:zymosterol C-methyltransferase (EC 2.1.1.41), encoded by 1946728_._3_._peg_._160.

Sphingolipid metabolism
- H2O + Sphingomyelin <-> H+ + Ceramide + Phosphocholine in the cytosol. Sphingomyelin cholinephosphohydrolase (EC 3.1.4.12), encoded by 1946728_._3_._peg_._326.

fructan biosynthesis
- 2 Sucrose <-> D-Glucose + 1F-beta-D-Fructosylsucrose in the cytosol. sucrose:sucrose 1'-beta-D-fructosyltransferase (EC 2.4.1.99), encoded by 1946728_._3_._peg_._1107.

citrate lyase activation
- ATP + Dephospho-CoA <-> Adenine + 2'-(5''-triphosphoribosyl)-3'-dephospho-CoA in the cytosol. ATP:3'-dephospho-CoA 5-triphosphoribosyltransferase (EC 2.4.2.52, 2.7.8.25), encoded by 1946728_._3_._peg_._240.

Clavulanic acid biosynthesis
- L-Arginine + Glyceraldehyde3-phosphate <-> Phosphate + H+ + L-N2-(2-Carboxyethyl)arginine in the cytosol. rxn03762 (EC 2.5.1.66), encoded by 1946728_._3_._peg_._219.

Riboflavin metabolism
- ATP + Riboflavin <-> ADP + FMN + H+ in the cytosol. ATP:riboflavin 5'-phosphotransferase (EC 2.7.1.26), encoded by 1946728_._3_._peg_._192 and 1946728_._3_._peg_._192.
- ATP + FMN -> PPi + FAD in the cytosol. ATP:FMN adenylyltransferase (EC 2.7.7.2), encoded by 1946728_._3_._peg_._192 and 1946728_._3_._peg_._192.

Carbon fixation in photosynthetic organisms
- Sedoheptulose 1,7-bisphosphate <-> Glycerone-phosphate + D-Erythrose4-phosphate in the cytosol. Sedoheptulose 1,7-bisphosphate D-glyceraldehyde-3-phosphate-lyase (EC 4.1.2.-, 4.1.2.13), encoded by 1946728_._3_._peg_._633.
- Phosphate + D-fructose-6-phosphate -> H2O + Acetylphosphate + D-Erythrose4-phosphate in the cytosol. D-fructose-6-phosphate D-erythrose-4-phosphate-lyase (adding phosphate; acetyl-phosphate-forming) (EC 4.1.2.22), encoded by 1946728_._3_._peg_._599.

Histidine metabolism
- H2O + Anserine <-> beta-Alanine + 1-Methylhistidine in the cytosol. beta-Alanyl-N(pai)-methyl-L-histidine hydrolase (EC 3.4.13.20, 3.4.13.5), encoded by 1946728_._3_._peg_._840.

Synthesis and degradation of ketone bodies
- H2O + Acetyl-CoA + Acetoacetyl-CoA -> CoA + H+ + HMG-CoA in the cytosol. acetyl-CoA:acetoacetyl-CoA C-acetyltransferase (thioester-hydrolysing, carboxymethyl-forming) (EC 2.3.3.10, 4.1.3.5), encoded by 1946728_._3_._peg_._33.

Arachidonic acid metabolism
- 2 GSH + 15(S)-HPETE <-> H2O + Oxidized glutathione + 15(S)-HETE in the cytosol. Glutathione: 15-HPETE oxidoreductase (EC 1.11.1.9), encoded by 1946728_._3_._peg_._860.
- 2 GSH + 5(S)-HPETE <-> H2O + Oxidized glutathione + 5-HETE in the cytosol. Glutathione: 5-HPETE oxidoreductase (EC 1.11.1.9), encoded by 1946728_._3_._peg_._860.

Ether lipid metabolism
- CMP + 2 H+ + Plasmenylethanolamine <-> CDPethanolamine + 1-Alkenyl-2-acylglycerol in the cytosol. rxn07261 (EC 2.7.8.1), encoded by 1946728_._3_._peg_._275.
- CDPethanolamine + 1-Alkyl-2-acylglycerol <-> CMP + 2 H+ + 1-Alkyl-2-acylglycerophosphoethanolamine in the cytosol. CDPethanolamine:1-alkyl-2-acylglycerol ethanolaminephosphotransferase (EC 2.7.8.1), encoded by 1946728_._3_._peg_._275.

Lysine degradation
- 2-Oxo-6-aminocaproate -> H2O + H+ + delta1-Piperideine-2-carboxylate in the cytosol. 6-Amino-2-oxohexanoate cyclation, no gene assigned.
- H2O + NADP + Lysopine <-> NADPH + Pyruvate + L-Lysine + H+ in the cytosol. N2-(D-1-carboxylethyl)-L-lysine:NADP+ oxidoreductase (L-lysine-forming) (EC 1.5.1.16), encoded by 1946728_._3_._peg_._563.

Butanoate metabolism
- ACTN <-> (S)-Acetoin in the cytosol. (R)-Acetoin racemase (EC 5.1.2.4), encoded by 1946728_._3_._peg_._670.

Streptomycin biosynthesis
- ATP + Streptomycin <-> ADP + Streptomycin 6-phosphate in the cytosol. ATP:streptomycin 6-phosphotransferase (EC 2.7.1.72), encoded by 1946728_._3_._peg_._705 or 1946728_._3_._peg_._706.

rubber biosynthesis
- Isopentenyldiphosphate + Farnesyldiphosphate -> PPi + H+ + trans,trans,cis-Geranylgeranyl diphosphate in the cytosol. Farnesyl diphosphate:Isopentenyl diphosphate farnesyl cistransferase (EC 2.5.1.-), encoded by 1946728_._3_._peg_._956.

sophoraflavanone G biosynthesis
- DMAPP + Leachianone G <-> PPi + H+ + Sophoraflavanone G in the cytosol. dimethylallyl-diphosphate:leachianone-G 2''-dimethylallyltransferase (EC 2.5.1.71), encoded by 1946728_._3_._peg_._408.

heterolactic fermentation
- NAD + 6-Phospho-D-gluconate <-> NADH + CO2 + D-Ribulose5-phosphate in the cytosol. rxn11040 (EC 1.1.1.343, 1.1.1.44), encoded by 1946728_._3_._peg_._687.

ATP biosynthesis
- ADP [cytosol] + Phosphate [cytosol] + 4 H+ [extracellular] <-> H2O [cytosol] + ATP [cytosol] + 3 H+ [cytosol]. F(1)-ATPase (EC 3.6.3.14, 7.1.2.2), encoded by 1946728_._3_._peg_._244 and 1946728_._3_._peg_._245 and 1946728_._3_._peg_._246 and 1946728_._3_._peg_._247 and 1946728_._3_._peg_._248.

D-Alanine metabolism
- L-Alanine <-> D-Alanine in the cytosol. alanine racemase (EC 5.1.1.1), encoded by 1946728_._3_._peg_._872 or 1946728_._3_._peg_._785.
- ATP + 2 D-Alanine -> ADP + Phosphate + H+ + Ala-Ala in the cytosol. D-AlanineD-Alanine ligase (ADP-forming) (EC 6.3.2.4), no gene assigned.

Lipopolysaccharide biosynthesis
- CTP + KDO -> PPi + H+ + CMP-KDO in the cytosol. CTP:3-deoxy-D-manno-octulosonate cytidylyltransferase (EC 2.7.7.38), encoded by 1946728_._3_._peg_._957.

superpathway of methylglyoxal degradation
- D-Lactate + Ubiquinone-8 -> Pyruvate + Ubiquinol-8 in the cytosol. D-lactate dehydrogenase (EC 1.1.-.-, 1.1.2.4, 1.1.5.-), encoded by 1946728_._3_._peg_._707.

Tryptophan metabolism
- NAD + CoA + H+ + 2-Oxoadipate <-> NADH + CO2 + Glutaryl-CoA in the cytosol. 2-oxoadipate dehydrogenase complex (EC 1.2.4.2, 1.8.1.4, 2.3.1.61), encoded by 1946728_._3_._peg_._982.

Carotenoid biosynthesis
- Violaxanthin <-> Neoxanthin in the cytosol. violaxanthin-neoxanthin isomerase (epoxide-opening) (EC 5.3.99.9), encoded by 1946728_._3_._peg_._802.
- 9'-cis-Neoxanthin <-> 9-cis-Violaxanthin in the cytosol. violaxanthin-neoxanthin isomerase (epoxide-opening) (EC 5.3.99.9), encoded by 1946728_._3_._peg_._802.

Cyanoamino acid metabolism
- (Z)-Phenylacetaldehyde oxime <-> H2O + Benzyl cyanide in the cytosol. (Z)-phenylacetaldehyde-oxime hydro-lyase (EC 4.99.1.7), encoded by 1946728_._3_._peg_._872.

Glycerolipid metabolism
- ATP + Glycerol <-> ADP + H+ + Glycerol-3-phosphate in the cytosol. ATP:glycerol 3-phosphotransferase (EC 2.7.1.30), encoded by 1946728_._3_._peg_._770 or 1946728_._3_._peg_._771.

Ascorbate and aldarate metabolism
- Phosphate + H+ + GDP-L-galactose <-> GDP + L-Galactose 1-phosphate in the cytosol. rxn07493 (EC 2.7.7.-, 2.7.7.69), encoded by 1946728_._3_._peg_._72.

Glycosphingolipid biosynthesis - ganglio series
- CMP-N-acetylneuraminate + GM3 <-> CMP + H+ + GD3 in the cytosol. CMP-N-acetylneuraminate:alpha-N-acetylneuraminyl-2,3-beta-D-galactoside alpha-2,8-N-acetylneuraminyltransferase (EC 2.4.99.8), encoded by 1946728_._3_._peg_._1130.

vicianin bioactivation
- Mandelonitrile + Vicianose <-> H2O + (R)-Vicianin in the cytosol. rxn02604 (EC 3.2.1.119), encoded by 1946728_._3_._peg_._522.

superpathway of cytosolic glycolysis (plants), pyruvate dehydrogenase and TCA cycle
- NAD + CoA + 2-Oxoglutarate <-> NADH + CO2 + Succinyl-CoA in the cytosol. 2-Oxoglutarate dehydrogenase complex (EC 1.2.1.M9, 1.2.4.2, 1.8.1.4), encoded by 1946728_._3_._peg_._982.

C5-Branched dibasic acid metabolism
- CO2 + 2-Oxobutyrate <-> H+ + Methyloxaloacetate in the cytosol. methyloxaloacetate carboxy-lyase (2-oxobutanoate-forming) (EC 4.1.1.3), encoded by 1946728_._3_._peg_._111.

Tyrosine metabolism
- O2 + 2 p-hydroxyphenylpyruvate <-> 2 CO2 + 2 4-Hydroxyphenylacetate in the cytosol. 4-Hydroxyphenylpyruvate:oxygen oxidoreductase (decarboxylating) (EC 1.2.3.13), encoded by 1946728_._3_._peg_._686.

sedoheptulose bisphosphate bypass
- ATP + Sedoheptulose7-phosphate <-> ADP + H+ + Sedoheptulose 1,7-bisphosphate in the cytosol. ATP:Sedoheptulose 7-phosphate 1-phosphotransferase (EC 2.7.1.11), encoded by 1946728_._3_._peg_._329 or (1946728_._3_._peg_._705 or 1946728_._3_._peg_._706).

pentose phosphate pathway (oxidative branch) I
- NADP + D-glucose-6-phosphate <-> NADPH + H+ + 6-phospho-D-glucono-1-5-lactone in the cytosol. D-glucose-6-phosphate:NADP+ 1-oxidoreductase (EC 1.1.1.363, 1.1.1.49), encoded by 1946728_._3_._peg_._791.

Folate biosynthesis
- ATP + L-Glutamate + Dihydropteroate -> ADP + Phosphate + H+ + Dihydrofolate in the cytosol. 7,8-dihydropteroate:L-glutamate ligase (ADP-forming) (EC 6.3.2.12, 6.3.2.17), encoded by 1946728_._3_._peg_._263 and 1946728_._3_._peg_._263.
- ATP + L-Glutamate + Tetrahydrofolate -> ADP + Phosphate + H+ + THF-L-glutamate in the cytosol. Tetrahydrofolate:L-glutamate gamma-ligase (ADP-forming) (EC 6.3.2.17), encoded by 1946728_._3_._peg_._263 and 1946728_._3_._peg_._263.

superpathway of pentose and pentitol degradation
- D-Arabinonate <-> H2O + 2-Dehydro-3-deoxy-D-xylonate in the cytosol. D-Arabinonate hydro-lyase (EC 4.2.1.5), encoded by 1946728_._3_._peg_._11.

L-leucine degradation I
- NAD + CoA + 4MOP -> NADH + CO2 + Isovaleryl-CoA in the cytosol. 4-methyl-2-oxopentanoate:NAD+ oxidoreductase (CoA-mehtylpropanoylating) (EC 1.2.1.25), no gene assigned.

enterobacterial common antigen biosynthesis
- UDP-N-acetylglucosamine + Undecaprenylphosphate -> UMP + Undecaprenyl diphospho N-acetyl-glucosamine in the cytosol. UDP-N-acetyl-D-glucosamine:undecaprenyl-phosphate N-acetyl-D-glucosamine phosphotransferase (EC 2.7.8.33), no gene assigned.

superpathway of chorismate metabolism
- 1-4-Dihydroxy-2-naphthoate + Farnesylfarnesylgeraniol -> CO2 + PPi + 2-Demethylmenaquinol 8 in the cytosol. 1,4-dihydroxy-2-naphthoate octaprenyltransferase (EC 2.5.1.74), no gene assigned.
- S-Adenosyl-L-methionine + 2-Demethylmenaquinol 8 -> S-Adenosyl-homocysteine + H+ + Menaquinol 8 in the cytosol. S-adenosylmethione:2-demthylmenaquinole methyltransferase (menaquinone 8) (EC 2.1.1.163), no gene assigned.

L-isoleucine degradation I
- NAD + CoA + 3MOP -> NADH + CO2 + 2-Methylbutyryl-CoA in the cytosol. (S)-3-methyl-2-oxopentanoate:NAD+ 2-oxidoreductase (CoA-methylbutanoylating) (EC 1.2.1.-, 1.2.1.25), no gene assigned.